One subsystem of Path2Models BMID000000140492, a genome-scale metabolic model of Prochlorococcus marinus (strain MIT 9313): 1 reaction and 1 gene.
The model assigns no subsystems; reactions are grouped by the KEGG pathway of their KEGG reaction, so a group may be only a fragment of its pathway. Arrows are two-way because the pipeline did not curate directions.

reaction | equation | compartment | EC | gene rule | PMID
beta-D-Glucosyl-2-coumarinate glucohydrolase | H2O + cis-beta-D-glucosyl-2-hydroxycinnamate ⇌ cis-2-coumarate + D-glucopyranose | intracellular | 3.2.1.21 | PMT1964 | -

Subsystem: Phenylpropanoid biosynthesis